Pathway: Carbon metabolism - Chroococcidiopsis thermalis
KEGG pathway cthe01200
Organism: Chroococcidiopsis thermalis (Prokaryotes > Bacteria > Cyanobacteriota > Chroococcidiopsis)
Genes are placed on KEGG's reference pathway by orthology. The organism may not use every step.
Class: Pathway map

Carbon metabolism is the most basic aspect of life. This map presents an overall view of central carbon metabolism, where the number of carbons is shown for each compound denoted by a circle, excluding a cofactor (CoA, CoM, THF, or THMPT) that is replaced by an asterisk. The map contains carbon utilization pathways of glycolysis (map00010), pentose phosphate pathway (map00030), and citrate cycle (map00020), and six known carbon fixation pathways (map00710 and map00720) as well as some pathways of methane metabolism (map00680). The six carbon fixation pathways are: (1) reductive pentose phosphate cycle (Calvin cycle) in plants and cyanobacteria that perform oxygenic photosynthesis, (2) reductive citrate cycle in photosynthetic green sulfur bacteria and some chemolithoautotrophs, (3) 3-hydroxypropionate bi-cycle in photosynthetic green nonsulfur bacteria, two variants of 4-hydroxybutyrate pathways in Crenarchaeota called (4) hydroxypropionate-hydroxybutyrate cycle and (5) dicarboxylate-hydroxybutyrate cycle, and (6) reductive acetyl-CoA pathway in methanogenic bacteria.

Reductive pentose phosphate cycle (Calvin cycle) (module M00165, complete in this genome):
1. CO2 + D-Ribulose 1,5-bisphosphate => 3-Phospho-D-glycerate. D-Ribulose 1,5-bisphosphate + CO2 + H2O <=> 2 3-Phospho-D-glycerate (R00024, EC 4.1.1.39). Catalysed by ribulose-bisphosphate carboxylase large chain: Chro_5313; ribulose-bisphosphate carboxylase small chain: Chro_5315.
2. 3-Phospho-D-glycerate <=> 3-Phospho-D-glyceroyl phosphate. ATP + 3-Phospho-D-glycerate <=> ADP + 3-Phospho-D-glyceroyl phosphate (R01512, EC 2.7.2.3). Catalysed by phosphoglycerate kinase: Chro_1092.
3. 3-Phospho-D-glyceroyl phosphate <=> D-Glyceraldehyde 3-phosphate. D-Glyceraldehyde 3-phosphate + Orthophosphate + NAD+ <=> 3-Phospho-D-glyceroyl phosphate + NADH + H+ (R01061, EC 1.2.1.12, 1.2.1.59). Catalysed by glyceraldehyde 3-phosphate dehydrogenase (phosphorylating): Chro_0396; glyceraldehyde-3-phosphate dehydrogenase (NAD(P)+) (phosphorylating): Chro_4726. Alternatively: D-Glyceraldehyde 3-phosphate + Orthophosphate + NADP+ <=> 3-Phospho-D-glyceroyl phosphate + NADPH + H+ (R01063, EC 1.2.1.59). Catalysed by glyceraldehyde-3-phosphate dehydrogenase (NAD(P)+) (phosphorylating): Chro_4726.
4. D-Glyceraldehyde 3-phosphate <=> Glycerone phosphate (R01015, EC 5.3.1.1). Catalysed by triosephosphate isomerase (TIM): Chro_2958.
5. D-Glyceraldehyde 3-phosphate + Glycerone phosphate <=> D-Fructose 1,6-bisphosphate. D-Fructose 1,6-bisphosphate <=> Glycerone phosphate + D-Glyceraldehyde 3-phosphate (R01068, EC 4.1.2.13). Catalysed by fructose-bisphosphate aldolase, class II: Chro_4878; fructose-bisphosphate aldolase, class I: Chro_5230.
6. D-Fructose 1,6-bisphosphate => D-Fructose 6-phosphate. D-Fructose 1,6-bisphosphate + H2O <=> D-Fructose 6-phosphate + Orthophosphate (R00762, EC 3.1.3.11). Catalysed by fructose-1,6-bisphosphatase I: Chro_0757; fructose-1,6-bisphosphatase II / sedoheptulose-1,7-bisphosphatase: Chro_5405.
7. D-Fructose 6-phosphate + D-Glyceraldehyde 3-phosphate <=> D-Erythrose 4-phosphate + D-Xylulose 5-phosphate (R01067, EC 2.2.1.1). Catalysed by transketolase: Chro_1741.
8. D-Erythrose 4-phosphate + Glycerone phosphate => Sedoheptulose 1,7-bisphosphate. Sedoheptulose 1,7-bisphosphate <=> Glycerone phosphate + D-Erythrose 4-phosphate (R01829, EC 4.1.2.13). Catalysed by fructose-bisphosphate aldolase, class II: Chro_4878; fructose-bisphosphate aldolase, class I: Chro_5230.
9. From the product of step 7: D-Erythrose 4-phosphate + D-Fructose 6-phosphate <=> Sedoheptulose 7-phosphate + D-Glyceraldehyde 3-phosphate. Sedoheptulose 7-phosphate + D-Glyceraldehyde 3-phosphate <=> D-Erythrose 4-phosphate + D-Fructose 6-phosphate (R08575, EC 2.2.1.2). Catalysed by transaldolase: Chro_0756.
10. From the product of step 8: Sedoheptulose 1,7-bisphosphate => Sedoheptulose 7-phosphate. Sedoheptulose 1,7-bisphosphate + H2O <=> Sedoheptulose 7-phosphate + Orthophosphate (R01845, EC 3.1.3.11, 3.1.3.37). Catalysed by fructose-1,6-bisphosphatase II / sedoheptulose-1,7-bisphosphatase: Chro_5405.
11. Sedoheptulose 7-phosphate + D-Glyceraldehyde 3-phosphate <=> D-Ribose 5-phosphate + D-Xylulose 5-phosphate (R01641, EC 2.2.1.1). Catalysed by transketolase: Chro_1741.
12. D-Ribose 5-phosphate <=> D-Ribulose 5-phosphate (R01056, EC 5.3.1.6). Catalysed by ribose 5-phosphate isomerase A: Chro_0520.
13. From the product of step 11: D-Xylulose 5-phosphate <=> D-Ribulose 5-phosphate. D-Ribulose 5-phosphate <=> D-Xylulose 5-phosphate (R01529, EC 5.1.3.1). Catalysed by ribulose-phosphate 3-epimerase: Chro_5189.
14. D-Ribulose 5-phosphate => D-Ribulose 1,5-bisphosphate. ATP + D-Ribulose 5-phosphate <=> ADP + D-Ribulose 1,5-bisphosphate (R01523, EC 2.7.1.19). Catalysed by phosphoribulokinase: Chro_0049, Chro_0976.

Pentose phosphate pathway (Pentose phosphate cycle) (module M00004, complete in this genome):
1. beta-D-Glucose 6-phosphate => D-Glucono-1,5-lactone 6-phosphate. beta-D-Glucose 6-phosphate + NADP+ <=> D-Glucono-1,5-lactone 6-phosphate + NADPH + H+ (R02736, EC 1.1.1.363, 1.1.1.49). Catalysed by glucose-6-phosphate 1-dehydrogenase: Chro_0755. Alternatively: beta-D-Glucose 6-phosphate + NAD+ <=> D-Glucono-1,5-lactone 6-phosphate + NADH + H+ (R10907, EC 1.1.1.363). Catalysed by glucose-6-phosphate 1-dehydrogenase: Chro_0755.
2. D-Glucono-1,5-lactone 6-phosphate => 6-Phospho-D-gluconate. D-Glucono-1,5-lactone 6-phosphate + H2O <=> 6-Phospho-D-gluconate (R02035, EC 3.1.1.31). Catalysed by 6-phosphogluconolactonase: Chro_4341.
3. 6-Phospho-D-gluconate => D-Ribulose 5-phosphate. 6-Phospho-D-gluconate + NADP+ <=> D-Ribulose 5-phosphate + CO2 + NADPH + H+ (R01528, EC 1.1.1.44). Catalysed by 6-phosphogluconate dehydrogenase: Chro_0350. Alternatively: 6-Phospho-D-gluconate + NAD+ <=> D-Ribulose 5-phosphate + CO2 + NADH + H+ (R10221, EC 1.1.1.343). Catalysed by 6-phosphogluconate dehydrogenase: Chro_0350.
4. D-Ribulose 5-phosphate <=> D-Xylulose 5-phosphate. Reaction R01529 (Chro_5189), as in step 13 of module M00165.
5. From the product of step 3: D-Ribulose 5-phosphate <=> D-Ribose 5-phosphate. Reaction R01056 (Chro_0520), as in step 12 of module M00165.
6. D-Ribose 5-phosphate + D-Xylulose 5-phosphate <=> Sedoheptulose 7-phosphate + D-Glyceraldehyde 3-phosphate. Reaction R01641 (Chro_1741), as in step 11 of module M00165.
7. Sedoheptulose 7-phosphate + D-Glyceraldehyde 3-phosphate <=> D-Erythrose 4-phosphate + D-Fructose 6-phosphate. Reaction R08575 (Chro_0756), as in step 9 of module M00165.
8. D-Erythrose 4-phosphate + D-Xylulose 5-phosphate <=> D-Fructose 6-phosphate + D-Glyceraldehyde 3-phosphate. Reaction R01067 (Chro_1741), as in step 7 of module M00165.
9. D-Fructose 6-phosphate <=> alpha-D-Glucose 6-phosphate. alpha-D-Glucose 6-phosphate <=> D-Fructose 6-phosphate (R13199, EC 5.3.1.9). Catalysed by glucose-6-phosphate isomerase: Chro_5000.
10. alpha-D-Glucose 6-phosphate <=> beta-D-Glucose 6-phosphate (R02739, EC 5.3.1.9). Catalysed by glucose-6-phosphate isomerase: Chro_5000.

Glycolysis (Embden-Meyerhof pathway), glucose => pyruvate (module M00001, complete in this genome):
1. alpha-D-Glucose => alpha-D-Glucose 6-phosphate. ATP + alpha-D-Glucose <=> ADP + alpha-D-Glucose 6-phosphate (R01786, EC 2.7.1.2). Catalysed by glucokinase: Chro_5333; glucokinase: Chro_0327, Chro_0684.
2. alpha-D-Glucose 6-phosphate <=> D-Fructose 6-phosphate. Reaction R13199 (Chro_5000), as in step 9 of module M00004.
3. D-Fructose 6-phosphate => D-Fructose 1,6-bisphosphate. ATP + D-Fructose 6-phosphate <=> ADP + D-Fructose 1,6-bisphosphate (R00756, EC 2.7.1.11). Catalysed by ATP-dependent phosphofructokinase / diphosphate-dependent phosphofructokinase: Chro_2782, Chro_4407.
4. D-Fructose 1,6-bisphosphate <=> Glycerone phosphate + D-Glyceraldehyde 3-phosphate. Reaction R01068 (Chro_4878, Chro_5230), as in step 5 of module M00165.
5. Glycerone phosphate <=> D-Glyceraldehyde 3-phosphate. Reaction R01015 (Chro_2958), as in step 4 of module M00165.
6. D-Glyceraldehyde 3-phosphate <=> 3-Phospho-D-glyceroyl phosphate. Reaction R01061 (Chro_0396, Chro_4726), as in step 3 of module M00165. Alternatively: Reaction R01063 (Chro_4726), as in step 3 of module M00165.
7. 3-Phospho-D-glyceroyl phosphate <=> 3-Phospho-D-glycerate. Reaction R01512 (Chro_1092), as in step 2 of module M00165.
8. 3-Phospho-D-glycerate <=> 2-Phospho-D-glycerate. 2-Phospho-D-glycerate <=> 3-Phospho-D-glycerate (R01518, EC 5.4.2.11, 5.4.2.12). Catalysed by 2,3-bisphosphoglycerate-dependent phosphoglycerate mutase: Chro_2699; 2,3-bisphosphoglycerate-independent phosphoglycerate mutase: Chro_0161.
9. 2-Phospho-D-glycerate <=> Phosphoenolpyruvate. 2-Phospho-D-glycerate <=> Phosphoenolpyruvate + H2O (R00658, EC 4.2.1.11). Catalysed by enolase 1/2/3: Chro_2786.
10. Phosphoenolpyruvate => Pyruvate. ATP + Pyruvate <=> ADP + Phosphoenolpyruvate (R00200, EC 2.7.1.40). Catalysed by pyruvate kinase: Chro_3205.

Glycine cleavage system (module M00621, complete in this genome):
1. Glycine + Lipoylprotein <=> [Protein]-S8-aminomethyldihydrolipoyllysine + CO2 (R03425, EC 1.4.4.2). Catalysed by glycine cleavage system P protein (glycine dehydrogenase): Chro_5376.
2. [Protein]-S8-aminomethyldihydrolipoyllysine + Tetrahydrofolate <=> Dihydrolipoylprotein + 5,10-Methylenetetrahydrofolate + Ammonia (R04125, EC 2.1.2.10). Catalysed by glycine cleavage system T protein (aminomethyltransferase): Chro_4471, Chro_5374.
3. Dihydrolipoylprotein => Lipoylprotein. Dihydrolipoylprotein + NAD+ <=> Lipoylprotein + NADH + H+ (R03815, EC 1.8.1.4). Catalysed by dihydrolipoyl dehydrogenase: Chro_2880.
4. From the substrate of step 2: Glycine + Tetrahydrofolate => Ammonia + 5,10-Methylenetetrahydrofolate. Glycine + Tetrahydrofolate + NAD+ <=> 5,10-Methylenetetrahydrofolate + Ammonia + CO2 + NADH + H+ (R01221, EC 1.4.1.27). Catalysed by glycine cleavage system P protein (glycine dehydrogenase): Chro_5376; dihydrolipoyl dehydrogenase: Chro_2880; glycine cleavage system T protein (aminomethyltransferase): Chro_4471, Chro_5374; glycine cleavage system H protein: Chro_5375.

Citrate cycle, first carbon oxidation, oxaloacetate => 2-oxoglutarate (module M00010, complete in this genome):
1. Oxaloacetate + Acetyl-CoA <=> Citrate. Citrate + CoA <=> Acetyl-CoA + H2O + Oxaloacetate (R00351, EC 2.3.3.1, 2.3.3.5). Catalysed by citrate synthase: Chro_2254.
2. Citrate => Isocitrate. Citrate <=> cis-Aconitate + H2O (R01325, EC 4.2.1.3). Catalysed by aconitate hydratase: Chro_4687; aconitate hydratase 2 / 2-methylisocitrate dehydratase: Chro_2341. Then: Isocitrate <=> cis-Aconitate + H2O (R01900, EC 4.2.1.3). Catalysed by aconitate hydratase: Chro_4687; aconitate hydratase 2 / 2-methylisocitrate dehydratase: Chro_2341. Alternatively: Citrate <=> Isocitrate (R01324, EC 4.2.1.3). Catalysed by aconitate hydratase: Chro_4687; aconitate hydratase 2 / 2-methylisocitrate dehydratase: Chro_2341.
3. Isocitrate => 2-Oxoglutarate. Isocitrate + NADP+ <=> Oxalosuccinate + NADPH + H+ (R01899, EC 1.1.1.42). Catalysed by isocitrate dehydrogenase: Chro_5109. Then: Oxalosuccinate <=> 2-Oxoglutarate + CO2 (R00268, EC 1.1.1.42). Catalysed by isocitrate dehydrogenase: Chro_5109. Alternatively: Isocitrate + NADP+ <=> 2-Oxoglutarate + CO2 + NADPH + H+ (R00267, EC 1.1.1.42). Catalysed by isocitrate dehydrogenase: Chro_5109.

Pyruvate oxidation, pyruvate => acetyl-CoA (module M00307, complete in this genome):
1. Pyruvate + Thiamin diphosphate => 2-(alpha-Hydroxyethyl)thiamine diphosphate. Pyruvate + Thiamin diphosphate <=> 2-(alpha-Hydroxyethyl)thiamine diphosphate + CO2 (R00014, EC 1.2.4.1). Catalysed by pyruvate dehydrogenase E1 component subunit alpha: Chro_1335; pyruvate dehydrogenase E1 component subunit beta: Chro_1465.
2. 2-(alpha-Hydroxyethyl)thiamine diphosphate + Enzyme N6-(lipoyl)lysine <=> [Dihydrolipoyllysine-residue acetyltransferase] S-acetyldihydrolipoyllysine + Thiamin diphosphate (R03270, EC 1.2.4.1). Catalysed by pyruvate dehydrogenase E1 component subunit alpha: Chro_1335; pyruvate dehydrogenase E1 component subunit beta: Chro_1465.
3. [Dihydrolipoyllysine-residue acetyltransferase] S-acetyldihydrolipoyllysine => Acetyl-CoA + Enzyme N6-(dihydrolipoyl)lysine. Acetyl-CoA + Enzyme N6-(dihydrolipoyl)lysine <=> CoA + [Dihydrolipoyllysine-residue acetyltransferase] S-acetyldihydrolipoyllysine (R02569, EC 2.3.1.12). Catalysed by pyruvate dehydrogenase E2 component (dihydrolipoyllysine-residue acetyltransferase): Chro_1978.
- Alternative to steps 1-3: Pyruvate => Acetyl-CoA. Pyruvate + CoA + NAD+ <=> Acetyl-CoA + CO2 + NADH + H+ (R00209, EC 1.2.1.104). Catalysed by pyruvate dehydrogenase E1 component subunit alpha: Chro_1335; pyruvate dehydrogenase E1 component subunit beta: Chro_1465; dihydrolipoyl dehydrogenase: Chro_2880; pyruvate dehydrogenase E2 component (dihydrolipoyllysine-residue acetyltransferase): Chro_1978. Alternatively: 2 Reduced ferredoxin + Acetyl-CoA + CO2 + 2 H+ <=> 2 Oxidized ferredoxin + Pyruvate + CoA (R01196, EC 1.2.7.1). Catalysed by pyruvate-ferredoxin/flavodoxin oxidoreductase: Chro_4405. Alternatively: Pyruvate + CoA + Oxidized flavodoxin <=> Acetyl-CoA + CO2 + Reduced flavodoxin (R10866, EC 1.2.8.1). Catalysed by pyruvate-ferredoxin/flavodoxin oxidoreductase: Chro_4405.
4. Enzyme N6-(dihydrolipoyl)lysine => Enzyme N6-(lipoyl)lysine. Enzyme N6-(dihydrolipoyl)lysine + NAD+ <=> Enzyme N6-(lipoyl)lysine + NADH + H+ (R07618, EC 1.8.1.4). Catalysed by dihydrolipoyl dehydrogenase: Chro_2880.

Cysteine biosynthesis, serine => cysteine (module M00021, complete in this genome):
1. L-Serine => O-Acetyl-L-serine. L-Serine + Acetyl-CoA <=> O-Acetyl-L-serine + CoA (R00586, EC 2.3.1.30). Catalysed by serine O-acetyltransferase: Chro_3655, Chro_4492, Chro_4590.
2. O-Acetyl-L-serine + Hydrogen sulfide => L-Cysteine. O-Acetyl-L-serine + Hydrogen sulfide <=> L-Cysteine + Acetate (R00897, EC 2.5.1.47). Catalysed by cysteine synthase: Chro_4093, Chro_5595.

Reductive citrate cycle (Arnon-Buchanan cycle) (module M00173, partly present):
1. Acetyl-CoA <=> Pyruvate. Reaction R01196 (Chro_4405), as in the alternative to steps 1-3 of module M00307. Alternatively: Reaction R10866 (Chro_4405), as in the alternative to steps 1-3 of module M00307.
2. Pyruvate => Phosphoenolpyruvate. ATP + Pyruvate + H2O <=> AMP + Phosphoenolpyruvate + Orthophosphate (R00199, EC 2.7.9.2). Catalysed by pyruvate, water dikinase: Chro_1159, Chro_1627, Chro_3161.
3. Phosphoenolpyruvate => Oxaloacetate. Orthophosphate + Oxaloacetate <=> H2O + Phosphoenolpyruvate + CO2 (R00345, EC 4.1.1.31). Catalysed by phosphoenolpyruvate carboxylase: Chro_1139.
4. Oxaloacetate <=> (S)-Malate. Reaction R00342. No gene is listed for this step.
5. (S)-Malate <=> Fumarate. (S)-Malate <=> Fumarate + H2O (R01082, EC 4.2.1.2). Catalysed by fumarate hydratase, class II: Chro_1612.
6. Fumarate <=> Succinate. Quinone + Succinate <=> Hydroquinone + Fumarate (R02164, EC 1.3.5.1). Catalysed by succinate dehydrogenase flavoprotein subunit: Chro_0631; succinate dehydrogenase iron-sulfur subunit: Chro_4975; succinate dehydrogenase cytochrome b subunit: Chro_1738.
7. Succinate <=> Succinyl-CoA. ATP + Succinate + CoA <=> ADP + Orthophosphate + Succinyl-CoA (R00405, EC 6.2.1.5). Catalysed by succinyl-CoA synthetase alpha subunit: Chro_2603; succinyl-CoA synthetase beta subunit: Chro_2604.
8. Succinyl-CoA <=> 2-Oxoglutarate. Reaction R01197. No gene is listed for this step.
9. 2-Oxoglutarate <=> Isocitrate. Reaction R00267 (Chro_5109), as in step 3 of module M00010.
10. Isocitrate => cis-Aconitate. Reaction R01900 (Chro_4687, Chro_2341), as in step 2 of module M00010.
11. cis-Aconitate => Citrate. Reaction R01325 (Chro_4687, Chro_2341), as in step 2 of module M00010.
12. Citrate => (3S)-Citryl-CoA. Reaction R01322. No gene is listed for this step.
13. (3S)-Citryl-CoA => Oxaloacetate + Acetyl-CoA. Reaction R00354. No gene is listed for this step.

Further reactions:
- Acetyl-CoA => Malonyl-CoA. ATP + Acetyl-CoA + HCO3- <=> ADP + Orthophosphate + Malonyl-CoA (R00742, EC 6.4.1.2). Catalysed by acetyl-CoA carboxylase, biotin carboxylase subunit: Chro_0577; acetyl-CoA carboxylase carboxyl transferase subunit alpha: Chro_1552; acetyl-CoA carboxylase carboxyl transferase subunit beta: Chro_0438; acetyl-CoA carboxylase biotin carboxyl carrier protein: Chro_3964.
- (S)-3-Hydroxybutanoyl-CoA <=> Acetoacetyl-CoA. (S)-3-Hydroxybutanoyl-CoA + NAD+ <=> Acetoacetyl-CoA + NADH + H+ (R01975, EC 1.1.1.35). Catalysed by 3-hydroxyacyl-CoA dehydrogenase: Chro_2913.
- D-Ribulose 1,5-bisphosphate => 2-Phosphoglycolate + 3-Phospho-D-glycerate. D-Ribulose 1,5-bisphosphate + Oxygen <=> 3-Phospho-D-glycerate + 2-Phosphoglycolate (R03140, EC 4.1.1.39). Catalysed by ribulose-bisphosphate carboxylase large chain: Chro_5313; ribulose-bisphosphate carboxylase small chain: Chro_5315.
- Glycine => L-Serine. 5,10-Methylenetetrahydrofolate + Glycine + H2O <=> Tetrahydrofolate + L-Serine (R00945, EC 2.1.2.1). Catalysed by glycine hydroxymethyltransferase: Chro_3071.
- D-Glycerate => 3-Phospho-D-glycerate. ATP + D-Glycerate <=> ADP + 3-Phospho-D-glycerate (R01514, EC 2.7.1.31). Catalysed by D-glycerate 3-kinase: Chro_3536.
- (S)-Malate <=> Pyruvate. (S)-Malate + NAD+ <=> Pyruvate + CO2 + NADH + H+ (R00214, EC 1.1.1.38). Catalysed by malate dehydrogenase (oxaloacetate-decarboxylating): Chro_1974, Chro_2693.
- Acetate <=> Acetyl phosphate. ATP + Acetate <=> ADP + Acetyl phosphate (R00315, EC 2.7.2.1). Catalysed by acetate kinase: Chro_0399.
- Acetate => Acetyl-CoA. ATP + Acetate + CoA <=> AMP + Diphosphate + Acetyl-CoA (R00235, EC 6.2.1.1). Catalysed by acetyl-CoA synthetase: Chro_2976, Chro_3309.
- 10-Formyltetrahydrofolate => 5,10-Methenyltetrahydrofolate. 5,10-Methenyltetrahydrofolate + H2O <=> 10-Formyltetrahydrofolate + H+ (R01655, EC 3.5.4.9). Catalysed by methylenetetrahydrofolate dehydrogenase (NADP+) / methenyltetrahydrofolate cyclohydrolase: Chro_1389.
- 5,10-Methenyltetrahydrofolate => 5,10-Methylenetetrahydrofolate. 5,10-Methylenetetrahydrofolate + NADP+ <=> 5,10-Methenyltetrahydrofolate + NADPH (R01220, EC 1.5.1.5). Catalysed by methylenetetrahydrofolate dehydrogenase (NADP+) / methenyltetrahydrofolate cyclohydrolase: Chro_1389.
- 5,10-Methylenetetrahydrofolate => 5-Methyltetrahydrofolate. 5-Methyltetrahydrofolate + NAD+ <=> 5,10-Methylenetetrahydrofolate + NADH + H+ (R07168, EC 1.5.1.54). Catalysed by methylenetetrahydrofolate reductase (NADH): Chro_0622, Chro_2472.
- 3-Oxopropanoate => Acetyl-CoA. 3-Oxopropanoate + CoA + NAD+ <=> Acetyl-CoA + CO2 + NADH + H+ (R00705, EC 1.2.1.18, 1.2.1.27). Catalysed by malonate-semialdehyde dehydrogenase (acetylating) / methylmalonate-semialdehyde dehydrogenase: Chro_5515.
- 3-Oxopropanoate => Acetyl-CoA. 3-Oxopropanoate + CoA + NADP+ <=> Acetyl-CoA + CO2 + NADPH + H+ (R00706, EC 1.2.1.18). Catalysed by malonate-semialdehyde dehydrogenase (acetylating) / methylmalonate-semialdehyde dehydrogenase: Chro_5515.
- 2-Dehydro-3-deoxy-6-phospho-D-gluconate <=> D-Glyceraldehyde 3-phosphate + Pyruvate (R05605, EC 4.1.2.14). Catalysed by 2-dehydro-3-deoxyphosphogluconate aldolase / (4S)-4-hydroxy-2-oxoglutarate aldolase: Chro_0006.
- 3-Phospho-D-glycerate => 3-Phosphonooxypyruvate. 3-Phospho-D-glycerate + NAD+ <=> 3-Phosphonooxypyruvate + NADH + H+ (R01513, EC 1.1.1.95). Catalysed by D-3-phosphoglycerate dehydrogenase / 2-oxoglutarate reductase: Chro_0819.
- D-Ribose 5-phosphate <=> 5-Phospho-alpha-D-ribose 1-diphosphate. ATP + D-Ribose 5-phosphate <=> AMP + 5-Phospho-alpha-D-ribose 1-diphosphate (R01049, EC 2.7.6.1). Catalysed by ribose-phosphate pyrophosphokinase: Chro_0508.
- 2-Oxoglutarate <=> L-Glutamate. L-Glutamate + NADP+ + H2O <=> 2-Oxoglutarate + Ammonia + NADPH + H+ (R00248, EC 1.4.1.3). Catalysed by glutamate dehydrogenase (NAD(P)+): Chro_1444.
- (S)-Malate => Oxaloacetate. (S)-Malate + Quinone <=> Oxaloacetate + Hydroquinone (R00361, EC 1.1.5.4). Catalysed by malate dehydrogenase (quinone): Chro_0118.
- (Z)-But-2-ene-1,2,3-tricarboxylate <=> (2S,3R)-3-Hydroxybutane-1,2,3-tricarboxylate. (2S,3R)-3-Hydroxybutane-1,2,3-tricarboxylate <=> (Z)-But-2-ene-1,2,3-tricarboxylate + H2O (R04425, EC 4.2.1.99). Catalysed by aconitate hydratase 2 / 2-methylisocitrate dehydratase: Chro_2341.
- 2-Oxoglutarate => Succinyl-CoA. 2-Oxoglutarate + CoA + NAD+ <=> Succinyl-CoA + CO2 + NADH + H+ (R08549, EC 1.2.1.105). Catalysed by dihydrolipoyl dehydrogenase: Chro_2880.
- alpha-D-Glucose 6-phosphate <=> beta-D-Fructose 6-phosphate (R02740, EC 5.3.1.9). Catalysed by glucose-6-phosphate isomerase: Chro_5000.
- L-Serine => Ammonia + Pyruvate. L-Serine <=> Pyruvate + Ammonia (R00220, EC 4.3.1.19). Catalysed by threonine dehydratase: Chro_1364.
- D-Gluconic acid => 6-Phospho-D-gluconate. ATP + D-Gluconic acid <=> ADP + 6-Phospho-D-gluconate (R01737, EC 2.7.1.12). Catalysed by gluconokinase: Chro_1817.
- Formaldehyde => Formate. S-Formylglutathione + H2O <=> Formate + Glutathione (R00527, EC 3.1.2.12). Catalysed by S-formylglutathione hydrolase: Chro_4115.
- Formaldehyde => Formate. S-(Hydroxymethyl)glutathione + NAD+ <=> S-Formylglutathione + NADH + H+ (R06983, EC 1.1.1.284). Catalysed by S-(hydroxymethyl)glutathione dehydrogenase / alcohol dehydrogenase: Chro_1599.
- Formamide => Formate + Ammonia. Formamide + H2O <=> Formate + Ammonia (R00524, EC 3.5.1.49). Catalysed by formamidase: Chro_1597.
- Links beta-D-Glucose and D-Glucono-1,5-lactone. beta-D-Glucose + NAD+ <=> D-Glucono-1,5-lactone + NADH + H+ (R01520, EC 1.1.1.47). Catalysed by glucose 1-dehydrogenase: Chro_2174, Chro_3615, Chro_4252.
- D-Glucono-1,5-lactone => D-Gluconic acid. D-Glucono-1,5-lactone + H2O <=> D-Gluconic acid (R01519, EC 3.1.1.17). Catalysed by gluconolactonase: Chro_1269, Chro_2173.
- Links beta-D-Glucose and D-Glucono-1,5-lactone. beta-D-Glucose + NADP+ <=> D-Glucono-1,5-lactone + NADPH + H+ (R01521, EC 1.1.1.47). Catalysed by glucose 1-dehydrogenase: Chro_2174, Chro_3615, Chro_4252.

Modules complete in this genome:
- Cysteine biosynthesis, serine => cysteine (M00021)
- Citrate cycle, first carbon oxidation, oxaloacetate => 2-oxoglutarate (M00010)
- Glycolysis, core module involving three-carbon compounds (M00002)
- Pentose phosphate pathway (Pentose phosphate cycle) (M00004)
- PRPP biosynthesis, ribose-5P => PRPP (M00005)
- Pentose phosphate pathway, oxidative phase, glucose-6P => ribulose-5P (M00006)
- Glycolysis (Embden-Meyerhof pathway), glucose => pyruvate (M00001)
- Pentose phosphate pathway, non-oxidative phase, fructose-6P => ribose-5P (M00007)
- Glycine cleavage system (M00621)
- Pyruvate oxidation, pyruvate => acetyl-CoA (M00307)
- Reductive pentose phosphate cycle (Calvin cycle) (M00165)
